One subsystem of Path2Models BMID000000141536, a genome-scale metabolic model of Thermoanaerobacter mathranii (strain DSM 11426 / CIP 108742 / A3): 3 reactions and 1 gene.
The model assigns no subsystems; reactions are grouped by the KEGG pathway of their KEGG reaction, so a group may be only a fragment of its pathway. Arrows are two-way because the pipeline did not curate directions.

- 1-phenanthrol + CH3-R ⇌ L-argininium(1+) + 1-methoxyphenanthrene in the intracellular. R05657 (EC 2.1.1.-), encoded by Tmath_1586. KEGG R05657.
- CH3-R + 1-Hydroxy-6-methoxypyrene ⇌ 1,6-Dimethoxypyrene + L-argininium(1+) in the intracellular. R09180 (EC 2.1.1.-), encoded by Tmath_1586. KEGG R09180.
- H(+) + S-adenosyl-L-homocysteine + 1-Methoxypyrene ⇌ S-adenosyl-L-methionine + 1-Hydroxypyrene in the intracellular. R09177 (EC 2.1.1.-), encoded by Tmath_1586. KEGG R09177.

Subsystem: Polycyclic aromatic hydrocarbon degradation